De Novo Triacylglycerol Biosynthesis TG(21:0/21:0/a-15:0) (SMP0109557, PW110600)

Organism: Bos taurus
Category: Metabolite Pathway / Metabolic
Propagated by homology from SMP0035468

Description
A triglyceride (TG, triacylglycerol, TAG, or triacylglyceride) is an ester derived from glycerol and three fatty acids. Triglycerides are the main constituents of body fat in humans and other animals, as well as vegetable fat. They are also present in the blood to enable the bidirectional transference of adipose fat and blood glucose from the liver, and are a major component of human skin oils (Wikipedia). De novo biosynthesis of triglycerides is also known as the phosphatidic acid pathway, and it is mainly associated with the liver and adipose tissue. All membrane-localized enzymes are coloured dark green in the image. First, dihydroxyacetone phosphate (or glycerone phosphate) from glycolysis is used by the cytosolic enzyme glycerol-3-phosphate dehydrogenase [NAD(+)] to synthesize sn-glycerol 3-phosphate. Second, the mitochondrial outer membrane enzyme glycerol-3-phosphate acyltransferase esterifies an acyl-group to the sn-1 position of sn-glycerol 3-phosphate to form 1-acyl-sn-glycerol 3-phosphate (lysophosphatidic acid or LPA). The next three steps are localized to the endoplasmic reticulum membrane. The enzyme 1-acyl-sn-glycerol-3-phosphate acyltransferase converts LPA into phosphatidic acid (1,2-diacyl-sn-glycerol 3-phosphate) by esterifying an acyl-group to the sn-2 position of the glycerol backbone. Next, magnesium-dependent phosphatidate phosphatase catalyzes the conversion of phosphatidic acid into diacylglycerol. Last, the enzyme diacylglycerol O-acyltransferase synthesizes triacylglycerol from diacylglycerol and a fatty acyl-CoA.

Steps
1. NADH + Dihydroxyacetone phosphate + Hydrogen Ion => NAD + Glycerol 3-phosphate; catalyst: Glycerol-3-phosphate dehydrogenase [NAD(+)], cytoplasmic (GPD1)
2. Heneicosanoyl-CoA + Glycerol 3-phosphate => Coenzyme A + LPA(21:0/0:0); catalyst: Dihydroxyacetone phosphate acyltransferase (GNPAT)
3. Transport: LPA(21:0/0:0) [Mitochondrial Outer Membrane] => LPA(21:0/0:0) [Endoplasmic Reticulum Membrane]
4. Heneicosanoyl-CoA + LPA(21:0/0:0) => Coenzyme A + PA(21:0/21:0); catalyst: 1-acyl-sn-glycerol-3-phosphate acyltransferase alpha (AGPAT1)
5. Water + PA(21:0/21:0) => Phosphate + DG(21:0/21:0/0:0); catalyst: Lipin 1 (LPIN1)
6. Anteisopentadecanoyl-CoA + DG(21:0/21:0/0:0) => Coenzyme A + TG(21:0/21:0/a-15:0); catalyst: Diacylglycerol O-acyltransferase 1 (DGAT1)

Linked pathways
Glycolysis via Dihydroxyacetone phosphate

Proteins
Glycerol-3-phosphate dehydrogenase [NAD(+)], cytoplasmic (GPD1, Q5EA88); Dihydroxyacetone phosphate acyltransferase (GNPAT, A4IF87); Lipin 1 (LPIN1, E1BPE8); Diacylglycerol O-acyltransferase 1 (DGAT1, Q8MK44); 1-acyl-sn-glycerol-3-phosphate acyltransferase alpha (AGPAT1, Q95JH2)

Metabolites
Anteisopentadecanoyl-CoA; Coenzyme A; DG(21:0/21:0/0:0); Dihydroxyacetone phosphate; Glycerol 3-phosphate; Heneicosanoyl-CoA; Hydrogen Ion; LPA(21:0/0:0); NAD; NADH; PA(21:0/21:0); Phosphate; TG(21:0/21:0/a-15:0); Water

References
PMID 8944226, PMID 16305752, PMID 11860120, PMID 19393038, PMID 11827942, PMID 12077321